iVM679 (opencobra/m_model_collection): Threonine and Lysine Metabolism
Organism: an organism or community that the file does not name
11 reactions.
The model file names no subsystems; reactions are grouped by the subsystem or pathway that their identifiers have in BiGG, VMH, KEGG or MetaCyc, so a group may be only a fragment of its pathway.

1. succinyldiaminopimelate transaminase (SDPTA), EC 2.6.1.17
   sl26da + akg <-> glu-L + sl2a6o  (cytoplasm)

2. succinyl-diaminopimelate desuccinylase (SDPDS), EC 3.5.1.18
   h2o + sl26da -> 26dap-LL + succ  (cytoplasm)

3. diaminopimelate epimerase (DAPE), EC 5.1.1.7
   26dap-LL <-> 26dap-M  (cytoplasm)

4. diaminopimelate decarboxylase (DAPDC), EC 4.1.1.20
   26dap-M + h -> co2 + lys-L  (cytoplasm)

5. aspartate kinase (ASPK), EC 2.7.2.4
   asp-L + atp -> 4pasp + adp  (cytoplasm)

6. aspartate-semialdehyde dehydrogenase (ASAD), EC 1.2.1.11
   pi + nadp + aspsa <-> nadph + h + 4pasp  (cytoplasm)

7. homoserine dehydrogenase (NADPH) (HSDy), EC 1.1.1.3
   hom-L + nadp <-> nadph + h + aspsa  (cytoplasm)

8. dihydrodipicolinate synthase (DHDPS)
   pyr + aspsa -> 2 h2o + 23dhdp + h  (cytoplasm)

9. dihydrodipicolinate reductase (NADPH) (DHDPRy), EC 1.3.1.26
   23dhdp + nadph + h -> nadp + thdp  (cytoplasm)

10. tetrahydrodipicolinate succinylase (THDPS), EC 2.3.1.117
   h2o + succoa + thdp -> sl2a6o + coa  (cytoplasm)

11. homoserine kinase (HSK), EC 2.7.1.39
   hom-L + atp -> h + adp + phom  (cytoplasm)